One subsystem of AGORA2 Escherichia coli KTE36, a genome-scale metabolic model of Escherichia coli KTE36, version 2.01: 11 reactions and 9 genes.

- H2O + 1-phosphatidyl-1D-myo-inositol 3,4-bisphosphate(5-) => 1-phosphatidyl-1D-myo-inositol 3-phosphate(3-) + phosphate in the cytosol. 1-Phosphatidyl-1D-Myo-Inositol-3, 4-Bisphosphate 4-Phosphohydrolase (EC 3.1.3.66), encoded by WG3_RS24165.
- ATP + 1D-myo-inositol 1,4,5-trisphosphate(6-) => ADP + H+ + 1D-myo-inositol 1,3,4,5-tetrakisphosphate(8-) in the cytosol. Inositol-1, 4, 5-Trisphosphate 3-Kinase, encoded by WP_000570527.1 or WG3_RS11820.
- H2O + 1D-myo-inositol 1,3,4,5-tetrakisphosphate(8-) => 1D-myo-inositol 1,3,4-trisphosphate(6-) + phosphate in the cytosol. Inositol-1, 3, 4, 5-Trisphosphate 5-Phosphatase, encoded by WP_000589448.1.
- H2O + 1D-myo-inositol 1,4,5-trisphosphate(6-) => (1R,2R,3R,4R,5R,6S)-2,3,5,6-tetrahydroxy-4-(phosphonatooxy)cyclohexyl phosphate + phosphate in the cytosol. Inositol-1, 4, 5-Trisphosphate 5-Phosphatase, encoded by WP_000589448.1.
- H2O + 1D-myo-inositol 1-phosphate(2-) => myo-inositol + phosphate in the cytosol. Myo-Inositol 1-Phosphatase (EC 3.1.3.25), encoded by WG3_RS04005.
- H2O + 1D-myo-Inositol 3,4-bisphosphate => 1D-myo-inositol 3-phosphate(2-) + phosphate in the cytosol. Inositol-3, 4-Bisphosphate 4-Phosphatase (EC 3.1.3.66), encoded by WG3_RS24165.
- H2O + 1D-myo-inositol 3-phosphate(2-) => myo-inositol + phosphate in the cytosol. Myo-Inositol 3-Phosphatase (EC 3.1.3.25), encoded by WG3_RS04005.
- H2O + 1D-myo-inositol 4-phosphate(2-) => myo-inositol + phosphate in the cytosol. Myo-Inositol 4-Phosphatase (EC 3.1.3.25), encoded by WG3_RS04005.
- H2O + myo-inositol hexakisphosphate(12-) <=> myo-inositol 1,3,4,5,6-pentakisphosphate(10-) + phosphate in the cytosol. myo-Inositol-hexakisphosphate 6-phosphohydrolase, encoded by WP_016235365.1 or WG3_RS23510.
- H2O + 1-phosphatidyl-1D-myo-inositol 3,4,5-trisphosphate(7-) <=> phosphatidylinositol 4,5-bisphosphate + phosphate in the cytosol. Phosphatidylinositol-3,4,5-trisphosphate 3-phosphohydrolase, encoded by WP_000491483.1.
- ATP + 1-phosphatidyl-1D-myo-inositol 4-phosphate(3-) <=> ADP + H+ + phosphatidylinositol 4,5-bisphosphate in the cytosol. ATP:1-phosphatidyl-1D-myo-inositol-4-phosphate 5-phosphotransferase, encoded by WP_000818618.1.

Subsystem: Inositol phosphate metabolism